purine metabolism (elixir2026-project22/automatic_layout_following_our_rules): EC 3.2.2.2 inosine nucleosidase
Organism: an organism or community that the file does not name
4 reactions.

- H2O + adenosine ⇌ adenine + D-ribose in the default. BR16044 (EC 3.2.2.1, 3.2.2.16, 3.2.2.2, 3.2.2.22, 3.2.2.3, 3.2.2.30, 3.2.2.7, 3.2.2.8, 3.2.2.9), no gene assigned.
- H2O + guanosine ⇌ guanine + D-ribose in the default. BS214500 (EC 3.2.2.1, 3.2.2.2, 3.2.2.7, 3.2.2.8), no gene assigned.
- H2O + Xanthosine ⇌ D-ribose + xanthine in the default. BS214506 (EC 3.2.2.1, 3.2.2.2, 3.2.2.3, 3.2.2.8), no gene assigned.
- H2O + Inosine ⇌ D-ribose + hypoxanthine in the default. BR16042 (EC 3.2.2.1, 3.2.2.2, 3.2.2.3, 3.2.2.7, 3.2.2.8), no gene assigned.